Lactobacillus casei LC2W (Tjmoutinho/Lactobacillus): Galactose metabolism
Organism: Lacticaseibacillus casei LC2W
15 reactions and 25 genes.
The model file names no subsystems; reactions are grouped by the subsystem or pathway that their identifiers have in BiGG, VMH, KEGG or MetaCyc, so a group may be only a fragment of its pathway.

1. UDPglucose 4-epimerase (rxn00214_c), EC 5.1.3.2
   UDP-glucose ⇌ UDP-galactose  (cytosol)
   Genes: 999378_._3_._peg_._2100 or 999378_._3_._peg_._725

2. UTP:alpha-D-galactose-1-phosphate uridylyltransferase (rxn00355_c), EC 2.7.7.10
   UTP + D-Galactose 1-phosphate ⇌ PPi + UDP-galactose  (cytosol)
   Genes: 999378_._3_._peg_._726

3. a-galactosidase (stachyose) (rxn02596_c), EC 3.2.1.22
   H2O + Stachyose → Galactose + Melitose  (cytosol)
   Genes: 999378_._3_._peg_._1165 or 999378_._3_._peg_._2177

4. melibiose galactohydrolase (rxn00817_c), EC 3.2.1.22
   H2O + Melibiose ⇌ D-Glucose + Galactose  (cytosol)
   Genes: 999378_._3_._peg_._1165 or 999378_._3_._peg_._2177

5. ATP:D-galactose 1-phosphotransferase (rxn00808_c), EC 2.7.1.6
   ATP + Galactose ⇌ ADP + H+ + D-Galactose 1-phosphate  (cytosol)
   Genes: 999378_._3_._peg_._724

6. Raffinose galactohydrolase (rxn00818_c), EC 3.2.1.22
   H2O + Melitose → Sucrose + Galactose  (cytosol)
   Genes: 999378_._3_._peg_._1165 or 999378_._3_._peg_._2177

7. sucrose glucohydrolase (rxn00575_c), EC 3.2.1.10, 3.2.1.20, 3.2.1.48
   H2O + Sucrose → D-Glucose + D-Fructose  (cytosol)
   Genes: (999378_._3_._peg_._1104 or 999378_._3_._peg_._2768) or 999378_._3_._peg_._2757 or (999378_._3_._peg_._1958 or 999378_._3_._peg_._2748 or 999378_._3_._peg_._2862)

8. Lactose 6-phosphate 6-phosphogalactohydrolase (rxn02332_c), EC 3.2.1.85
   H2O + Lactose-6-phosphate → beta-D-Glucose + 6-Phospho-D-galactose  (cytosol)
   Genes: 999378_._3_._peg_._3064 or 999378_._3_._peg_._722

9. D-Galactose 6-phosphate ketol-isomerase (rxn02318_c), EC 5.3.1.26
   6-Phospho-D-galactose ⇌ D-Tagatose 6-phosphate  (cytosol)
   Genes: 999378_._3_._peg_._740 or 999378_._3_._peg_._739

10. UTP:D-Tagatose 6-phosphate 1-phosphotransferase (rxn02316_c), EC 2.7.1.11
   UTP + D-Tagatose 6-phosphate ⇌ UDP + H+ + D-Tagatose 1,6-biphosphate  (cytosol)
   Genes: 999378_._3_._peg_._1336

11. CTP:D-Tagatose 6-phosphate 1-phosphotransferase (rxn02315_c), EC 2.7.1.11
   CTP + D-Tagatose 6-phosphate ⇌ H+ + CDP + D-Tagatose 1,6-biphosphate  (cytosol)
   Genes: 999378_._3_._peg_._1336

12. ATP:D-tagatose-6-phosphate 1-phosphotransferase (rxn02314_c), EC 2.7.1.11, 2.7.1.144, 2.7.1.56
   ATP + D-Tagatose 6-phosphate ⇌ ADP + H+ + D-Tagatose 1,6-biphosphate  (cytosol)
   Genes: ((999378_._3_._peg_._2743 or 999378_._3_._peg_._737) and 999378_._3_._peg_._1485) or 999378_._3_._peg_._1499 or 999378_._3_._peg_._1336 or 999378_._3_._peg_._724

13. ITP:D-Tagatose 6-phosphate 1-phosphotransferase (rxn02317_c), EC 2.7.1.11
   ITP + D-Tagatose 6-phosphate ⇌ H+ + IDP + D-Tagatose 1,6-biphosphate  (cytosol)
   Genes: 999378_._3_._peg_._1336

14. D-tagatose 1,6-bisphosphate D-glyceraldehyde-3-phosphate-lyase (glycerone-phosphate-forming) (rxn00787_c), EC 4.1.2.40
   D-Tagatose 1,6-biphosphate ⇌ Glycerone-phosphate + Glyceraldehyde3-phosphate  (cytosol)
   Genes: 999378_._3_._peg_._2679 or 999378_._3_._peg_._2873 or 999378_._3_._peg_._2878 or 999378_._3_._peg_._738

15. rxn03838 (rxn03838_c), EC 3.2.1.22
   H2O + Manninotriose → Galactose + Melibiose  (cytosol)
   Genes: 999378_._3_._peg_._1165 or 999378_._3_._peg_._2177